anaerobic energy metabolism (invertebrates, mitochondrial) in an organism that the file does not name
Subsystem of halo_metacycmodel_100 (Halo-GEM), a genome-scale metabolic model of an organism that the file does not name. It holds 4 reactions and 8 genes.

reaction | equation | compartment | EC | gene rule | PMID
fumarase;fumarate hydratase;fumarase C;fumarase A;fumarase B | (S)-malate ⇌ fumarate + H2O | system | 4.2.1.2 | TD01GL001658 or TD01GL001890 | -
malic enzyme (NAD);malate dehydrogenase;malate dehydrogenase, NAD-requiring;NAD+-dependent malate dehydrogenase | (S)-malate + NAD+ → CO2 + NADH + pyruvate | system | 1.1.1.38 | TD01GL003214 | -
pyruvate dehydrogenase | coenzyme A + NAD+ + pyruvate → acetyl-CoA + CO2 + NADH | system | - | TD01GL001060 or TD01GL001380 or TD01GL003062 | -
succinyl-CoA synthetase (ADP-forming);succinate-CoA ligase;Succinyl-CoA ligase;succinyl-CoA ligase | ATP + coenzyme A + succinate ⇌ ADP + phosphate + succinyl-CoA | system | 6.2.1.5 | TD01GL001061 or TD01GL001062 | -

Genes: TD01GL001658, TD01GL001890, TD01GL001060, TD01GL001380, TD01GL003062, TD01GL003214, TD01GL001061, TD01GL001062